1946118.0 (lanl/friendlyNets): Exchange and demand reactions
Organism: Blautia sp. UBA2945
91 reactions.

Boundary reactions, extracellular space, both ways: H+; Nitrite; Pb; Xylose; L-alanylglycine; ala-L-Thr-L; ala-L-glu-L; Salicin; L-Proline; Na+; Cd2+; Cbl; GLUM; D-Fructose; Glycerol-3-phosphate; L-Glutamate; Ca2+; Cu2+; L-Leucine; D-Mannitol; Cys-Gly; NH3; L-Arginine; Ornithine; Ni2+; Maltose; K+; Gly-Met; Phosphate; Zn2+; ala-L-asp-L; Sucrose; Dulcose; Gly-Phe; Spermidine; L-Aspartate; N-Acetyl-D-glucosamine; L-Alanine; Gly-Cys; Ursin; Putrescine; XAN; Gly-Gln; Riboflavin; L-Arabinose; Sorbitol; D-Alanine; Molybdate; D-Mannose; Fe2+; Gly-Tyr; Sulfate; Co2+; Hg2+; Ala-Leu; gly-asp-L; D-Glucose; TRHL; gly-pro-L; Mg; H2S2O3; Gly-Leu; L-Isoleucine; BIOT; Vitamin B12; gly-glu-L; Ala-Gln; Uracil; met-L-ala-L; L-Valine; gly-asn-L; Ala-His; Calomide; Ala-Ala; Oxalate; Formate; H2O; fe3; O2; CO2.
Boundary reactions, cytosol, leaves the system: Biomass; glycogen(n-1); S-Adenosyl-4-methylthio-2-oxobutanoate.
Boundary reactions, extracellular space, enters the system: Thiamin; Mn2+; Deoxyadenosine; GSH; Heme; Cl-; 1,2-Diacyl-sn-glycerol dioctadecanoyl.
Boundary reactions, extracellular space, leaves the system: 7-8-Diaminononanoate.